GCA_013304445.1 (dienerlab/2026_strain_course), a genome-scale metabolic model of an organism or community that the file does not name: subsystems with one or two reactions (part 2 of 3)

1. (R)-Lactate:NAD+ oxidoreductase, EC 1.1.1.28
   NAD + D-Lactate <=> H+ + Pyruvate + NADH  (cytosol)
   Genes: JAAITA010000021_1_24
Subsystem: vancomycin resistance I

1. (R)-Lactate:NAD+ oxidoreductase, EC 1.1.1.28
   NAD + D-Lactate <=> H+ + Pyruvate + NADH  (cytosol)
   Genes: JAAITA010000021_1_24
Subsystem: PWY-8274

1. Acetyl-CoA:carbon-dioxide ligase (ADP-forming), EC 6.4.1.2
   ATP + Acetyl-CoA + H2CO3 => Phosphate + H+ + ADP + Malonyl-CoA  (cytosol)
   Genes: (JAAITA010000001_1_298 or JAAITA010000001_1_299 or JAAITA010000008_1_93) and JAAITA010000008_1_89
Subsystem: jadomycin biosynthesis

1. L-threonine acetaldehyde-lyase (glycine-forming), EC 4.1.2.48, 4.1.2.5
   L-Threonine => Acetaldehyde + Glycine  (cytosol)
2. L-Allothreonine acetaldehyde-lyase, EC 4.1.2.48, 4.1.2.5
   L-Allothreonine <=> Acetaldehyde + Glycine  (cytosol)
Subsystem: glycine biosynthesis IV

1. sn-Glycerol-3-phosphate:NAD+ 2-oxidoreductase, EC 1.1.1.94
   H+ + NADH + Glycerone-phosphate => NAD + Glycerol-3-phosphate  (cytosol)
   Genes: JAAITA010000012_1_17
2. sn-Glycerol-3-phosphate:NADP+ 2-oxidoreductase, EC 1.1.1.94
   H+ + NADPH + Glycerone-phosphate => NADP + Glycerol-3-phosphate  (cytosol)
   Genes: JAAITA010000012_1_17
Subsystem: CDP-diacylglycerol biosynthesis I

1. sn-Glycerol-3-phosphate:NAD+ 2-oxidoreductase, EC 1.1.1.94
   H+ + NADH + Glycerone-phosphate => NAD + Glycerol-3-phosphate  (cytosol)
   Genes: JAAITA010000012_1_17
2. sn-Glycerol-3-phosphate:NADP+ 2-oxidoreductase, EC 1.1.1.94
   H+ + NADPH + Glycerone-phosphate => NADP + Glycerol-3-phosphate  (cytosol)
   Genes: JAAITA010000012_1_17
Subsystem: CDP-diacylglycerol biosynthesis III

1. sn-Glycerol-3-phosphate:NAD+ 2-oxidoreductase, EC 1.1.1.94
   H+ + NADH + Glycerone-phosphate => NAD + Glycerol-3-phosphate  (cytosol)
   Genes: JAAITA010000012_1_17
2. sn-Glycerol-3-phosphate:NADP+ 2-oxidoreductase, EC 1.1.1.94
   H+ + NADPH + Glycerone-phosphate => NADP + Glycerol-3-phosphate  (cytosol)
   Genes: JAAITA010000012_1_17
Subsystem: CDP-diacylglycerol biosynthesis II

1. ATP:glycerol 3-phosphotransferase, EC 2.7.1.30
   ATP + Glycerol => H+ + ADP + Glycerol-3-phosphate  (cytosol)
   Genes: JAAITA010000027_1_23
Subsystem: glycerol degradation I

1. GDP-D-mannose:NAD+ 6-oxidoreductase, EC 1.1.1.132
   H2O + 2 NAD + GDP-mannose <=> 3 H+ + 2 NADH + GDP-D-mannuronate  (cytosol)
   Genes: JAAITA010000001_1_131
Subsystem: alginate biosynthesis II (bacterial)

1. L-Cysteine:2-oxoglutarate aminotransferase, EC 2.6.1.1, 2.6.1.57, 2.6.1.27
   2-Oxoglutarate + L-Cysteine <=> L-Glutamate + Mercaptopyruvate  (cytosol)
   Genes: JAAITA010000003_1_197 or JAAITA010000007_1_57
Subsystem: L-cysteine degradation III

1. L-cysteinylglycine dipeptidase, EC 3.4.13.18
   H2O + Cys-Gly => Glycine + L-Cysteine  (cytosol)
   Genes: JAAITA010000008_1_43 or JAAITA010000019_1_8
Subsystem: PWY3

1. 3-aminopropanal:NAD+ oxidoreductase, EC 1.2.1.3
   2 H+ + NADH + beta-Alanine <=> H2O + NAD + 3-Aminopropanal  (cytosol)
   Genes: JAAITA010000005_1_72 or JAAITA010000025_1_12
2. 4-aminobutanal:NAD+ 1-oxidoreductase, EC 1.2.1.3
   H2O + NAD + 4-Aminobutanal => 2 H+ + NADH + GABA  (cytosol)
   Genes: JAAITA010000005_1_72 or JAAITA010000025_1_12
Subsystem: putrescine degradation V

1. (S)-2-Methyl-3-oxopropanoyl-CoA:pyruvate carboxyltransferase, EC 2.1.3.1
   Pyruvate + D-methylmalonyl-CoA <=> Oxaloacetate + Propionyl-CoA  (cytosol)
   Genes: JAAITA010000008_1_89 or JAAITA010000008_1_93
Subsystem: pyruvate fermentation to propanoate I

1. 5,10-Methylenetetrahydrofolate:glycine hydroxymethyltransferase, EC 2.1.2.1
   H2O + Glycine + 5-10-Methylenetetrahydrofolate <=> L-Serine + Tetrahydrofolate  (cytosol)
   Genes: JAAITA010000003_1_154
2. 5,10-methylenetetrahydromethanopterin:glycine hydroxymethyltransferase, EC 2.1.2.1
   L-Serine + H4MPT => H2O + Glycine + 5,10-Methylenetetrahydromethanopterin  (cytosol)
   Genes: JAAITA010000003_1_154 Closed in the default model.
Subsystem: glycine biosynthesis I

1. UMP:diphosphate phospho-alpha-D-ribosyltransferase, EC 2.4.2.9
   PRPP + Uracil => PPi + H+ + UMP  (cytosol)
   Genes: JAAITA010000007_1_30
Subsystem: pyrimidine nucleobases salvage I

1. chorismate pyruvate-lyase (amino-accepting; anthranilate-forming), EC 4.1.3.27
   NH3 + Chorismate => H2O + H+ + Pyruvate + Anthranilate  (cytosol)
   Genes: (JAAITA010000007_1_54 or JAAITA010000021_1_47) and JAAITA010000021_1_48
2. Chorismate pyruvate-lyase (amino-accepting), EC 4.1.3.27
   L-Glutamine + Chorismate => H+ + Pyruvate + L-Glutamate + Anthranilate  (cytosol)
   Genes: (JAAITA010000007_1_54 or JAAITA010000021_1_47) and JAAITA010000021_1_48
Subsystem: 4-hydroxy-2(1H)-quinolone biosynthesis

1. Glycerol:NAD+ oxidoreductase, EC 1.1.1.1
   NAD + Glycerol <=> H+ + NADH + D-Glyceraldehyde  (cytosol)
   Genes: JAAITA010000002_1_121 or JAAITA010000003_1_87 or JAAITA010000012_1_16 or JAAITA010000025_1_12
Subsystem: cytidine-5'-diphosphate-glycerol biosynthesis

1. D-Glyceraldehyde-3-phosphate:NAD+ oxidoreductase(phosphorylating), EC 1.2.1.12
   Phosphate + NAD + Glyceraldehyde3-phosphate <=> H+ + NADH + 1,3-Bisphospho-D-glycerate  (cytosol)
   Genes: JAAITA010000001_1_346
2. D-Glyceraldehyde-3-phosphate:NADP+ oxidoreductase(phosphorylating), EC 1.2.1.13
   H+ + NADPH + 1,3-Bisphospho-D-glycerate => Phosphate + NADP + Glyceraldehyde3-phosphate  (cytosol)
   Genes: JAAITA010000001_1_346
Subsystem: GAPDHSYNEC-RXN-PWY

1. 2-dehydro-3-deoxy-D-galactonate-6-phosphate D-glyceraldehyde-3-phosphate-lyase (pyruvate-forming), EC 4.1.2.55, 4.1.2.14
   2-Dehydro-3-deoxy-D-galactonate 6-phosphate <=> Pyruvate + Glyceraldehyde3-phosphate  (cytosol)
   Genes: JAAITA010000001_1_196
2. D-Galactonate hydro-lyase, EC 4.2.1.140, 4.2.1.6
   D-Galactonate => H2O + 2-Dehydro-3-deoxy-D-galactonate  (cytosol)
   Genes: JAAITA010000001_1_378 or JAAITA010000021_1_1 or JAAITA010000021_1_3
Subsystem: D-galactonate degradation

1. 2-dehydro-3-deoxy-D-galactonate-6-phosphate D-glyceraldehyde-3-phosphate-lyase (pyruvate-forming), EC 4.1.2.55, 4.1.2.14
   2-Dehydro-3-deoxy-D-galactonate 6-phosphate <=> Pyruvate + Glyceraldehyde3-phosphate  (cytosol)
   Genes: JAAITA010000001_1_196
Subsystem: L-glucose degradation

1. Uridine ribohydrolase, EC 3.2.2.3
   H2O + Uridine <=> Uracil + D-Ribose  (cytosol)
   Genes: JAAITA010000004_1_180
2. Uridine ribohydrolase, EC 3.2.2.3
   H2O + Uridine <=> Uracil + beta-D-Ribofuranose  (cytosol)
   Genes: JAAITA010000004_1_180
Subsystem: pyrimidine ribonucleosides salvage II

1. Isopentenyl-diphosphate delta3-delta2-isomerase, EC 5.3.3.2
   Isopentenyldiphosphate <=> DMAPP  (cytosol)
2. Isopentenyl phosphate isomerase, EC 5.3.3.2
   Isopentenyl phosphate <=> DMAP  (cytosol)
Subsystem: mevalonate pathway II (archaea)

1. L-histidine:2-oxoglutarate aminotransferase, EC 2.6.1.38
   2-Oxoglutarate + L-Histidine <=> L-Glutamate + Imidazole pyruvate  (cytosol)
   Genes: JAAITA010000011_1_53
Subsystem: L-histidine degradation IV

1. L-histidine:2-oxoglutarate aminotransferase, EC 2.6.1.38
   2-Oxoglutarate + L-Histidine <=> L-Glutamate + Imidazole pyruvate  (cytosol)
   Genes: JAAITA010000011_1_53
Subsystem: imidazole-lactate degradation

1. 5,10-methylenetetrahydrofolate:NADP+ oxidoreductase, EC 1.5.1.5
   NADP + 5-10-Methylenetetrahydrofolate <=> NADPH + 5-10-Methenyltetrahydrofolate  (cytosol)
   Genes: JAAITA010000045_1_3
2. 5,10-Methenyltetrahydrofolate 5-hydrolase(decyclizing), EC 3.5.4.9
   H2O + 5-10-Methenyltetrahydrofolate <=> H+ + 10-Formyltetrahydrofolate  (cytosol)
   Genes: JAAITA010000045_1_3
Subsystem: formaldehyde oxidation VII (THF pathway)

1. S-(5-deoxy-D-ribos-5-yl)-L-homocysteine homocysteine-lyase, EC 4.4.1.21
   H2O + S-Ribosylhomocysteine <=> D-Ribose + Homocysteine  (cytosol)
   Genes: JAAITA010000001_1_219
2. S-ribosylhomocysteine lyase, EC 4.4.1.21
   S-Ribosylhomocysteine <=> Homocysteine + 4-5-dihydroxy-2-3-pentanedione  (cytosol)
   Genes: JAAITA010000001_1_219
Subsystem: autoinducer AI-2 biosynthesis I

1. S-(5-deoxy-D-ribos-5-yl)-L-homocysteine homocysteine-lyase, EC 4.4.1.21
   H2O + S-Ribosylhomocysteine <=> D-Ribose + Homocysteine  (cytosol)
   Genes: JAAITA010000001_1_219
2. S-ribosylhomocysteine lyase, EC 4.4.1.21
   S-Ribosylhomocysteine <=> Homocysteine + 4-5-dihydroxy-2-3-pentanedione  (cytosol)
   Genes: JAAITA010000001_1_219
Subsystem: autoinducer AI-2 biosynthesis II (Vibrio)

1. 4-Hydroxybenzaldehyde:NADP+ oxidoreductase, EC 1.2.1.96
   H2O + NADP + p-Hydroxybenzaldehyde <=> 2 H+ + NADPH + 4-Hydroxybenzoate  (cytosol)
   Genes: JAAITA010000005_1_72
Subsystem: 4-methylphenol degradation to protocatechuate

1. ATP:D-mannose 6-phosphotransferase, EC 2.7.1.1, 2.7.1.2
   ATP + D-Mannose => H+ + ADP + D-mannose-6-phosphate  (cytosol)
   Genes: JAAITA010000006_1_119
Subsystem: CMP-2-keto-3-deoxy-D-glycero-D-galacto-nononate biosynthesis

1. ATP:D-mannose 6-phosphotransferase, EC 2.7.1.1, 2.7.1.2
   ATP + D-Mannose => H+ + ADP + D-mannose-6-phosphate  (cytosol)
   Genes: JAAITA010000006_1_119
Subsystem: PWY3O-1743

1. Benzaldehyde:NAD+ oxidoreductase, EC 1.2.1.28
   H2O + NAD + Benzaldehyde <=> 2 H+ + NADH + Benzoate  (cytosol)
2. 3,4-Dihydroxyphenylacetaldehyde:NAD+ oxidoreductase, EC 1.2.1.3
   H2O + NAD + Protocatechuatealdehyde <=> 2 H+ + NADH + Homoprotocatechuate  (cytosol)
   Genes: JAAITA010000005_1_72 or JAAITA010000025_1_12
Subsystem: 4-nitrotoluene degradation I

1. Benzaldehyde:NAD+ oxidoreductase, EC 1.2.1.28
   H2O + NAD + Benzaldehyde <=> 2 H+ + NADH + Benzoate  (cytosol)
2. 3,4-Dihydroxyphenylacetaldehyde:NAD+ oxidoreductase, EC 1.2.1.3
   H2O + NAD + Protocatechuatealdehyde <=> 2 H+ + NADH + Homoprotocatechuate  (cytosol)
   Genes: JAAITA010000005_1_72 or JAAITA010000025_1_12
Subsystem: p-cymene degradation to p-cumate

1. Benzaldehyde:NAD+ oxidoreductase, EC 1.2.1.28
   H2O + NAD + Benzaldehyde <=> 2 H+ + NADH + Benzoate  (cytosol)
2. 3,4-Dihydroxyphenylacetaldehyde:NAD+ oxidoreductase, EC 1.2.1.3
   H2O + NAD + Protocatechuatealdehyde <=> 2 H+ + NADH + Homoprotocatechuate  (cytosol)
   Genes: JAAITA010000005_1_72 or JAAITA010000025_1_12
Subsystem: (-)-dehydrodiconiferyl alcohol degradation

1. L-Threonine:NAD+ oxidoreductase, EC 1.1.1.103
   NAD + L-Threonine => H+ + NADH + L-2-Amino-acetoacetate  (cytosol)
   Genes: JAAITA010000002_1_121 or JAAITA010000025_1_12
Subsystem: aminopropanol phosphate biosynthesis II

1. L-Threonine:NAD+ oxidoreductase, EC 1.1.1.103
   NAD + L-Threonine => H+ + NADH + L-2-Amino-acetoacetate  (cytosol)
   Genes: JAAITA010000002_1_121 or JAAITA010000025_1_12
Subsystem: L-threonine degradation II

1. UDP-L-arabinose 4-epimerase, EC 5.1.3.5
   UDP-L-arabinose <=> UDP-xylose  (cytosol)
   Genes: JAAITA010000006_1_114
Subsystem: UDP-beta-L-arabinose biosynthesis I (from UDP-alpha-D-xylose)

1. D-Ribulose-5-phosphate 3-epimerase, EC 5.1.3.1
   D-Ribulose5-phosphate <=> D-Xylulose5-phosphate  (cytosol)
   Genes: JAAITA010000001_1_176
2. Ribulose Phosphate 3 Epimerase, EC 5.1.3.1
   L-ribulose-5-phosphate <=> L-Xylulose 5-phosphate  (cytosol)
   Genes: JAAITA010000001_1_176
Subsystem: pentose phosphate pathway (partial)

1. ATP:2-dehydro-3-deoxy-D-gluconate 6-phosphotransferase, EC 2.7.1.178, 2.7.1.45
   ATP + 2-keto-3-deoxygluconate => H+ + ADP + 2-Keto-3-deoxy-6-phosphogluconate  (cytosol)
   Genes: JAAITA010000001_1_197 or JAAITA010000013_1_27
2. ATP:2-dehydro-3-deoxy-D-gluconate 6-phosphotransferase, EC 2.7.1.178, 2.7.1.45
   ATP + 2-keto-3-deoxygluconate => H+ + ADP + 2-Dehydro-3-deoxy-D-galactonate 6-phosphate  (cytosol)
   Genes: JAAITA010000001_1_197 or JAAITA010000013_1_27
Subsystem: alginate degradation

1. 2-Dehydro-3-deoxy-D-gluconate:NAD+ 5-oxidoreductase, EC 1.1.1.127
   NAD + 2-keto-3-deoxygluconate <=> H+ + NADH + 2,5-Diketo-3-deoxy-D-gluconate  (cytosol)
   Genes: JAAITA010000011_1_43
2. 2-deoxy-D-gluconate 3-dehydrogenase, EC 1.1.1.125
   NAD + 2-Deoxy-D-gluconate <=> H+ + NADH + 3-Dehydro-2-deoxy-D-gluconate  (cytosol)
   Genes: JAAITA010000011_1_43 or JAAITA010000021_1_2
Subsystem: 2-deoxy-D-glucose 6-phosphate degradation

1. L-Glutamate:methylamine ligase (ADP-forming), EC 6.3.4.12
   ATP + L-Glutamate + Methanamine => Phosphate + H+ + ADP + N5-Methyl-L-glutamine  (cytosol)
   Genes: JAAITA010000010_1_68
Subsystem: methylamine degradation II

1. D-glucose 1-epimerase, EC 5.1.3.3
   D-Glucose <=> beta-D-Glucose  (cytosol)
   Genes: JAAITA010000016_1_41
2. aldose-1-epimerase, EC 5.1.3.3
   beta D-Galactose <=> Galactose  (cytosol)
   Genes: JAAITA010000016_1_41
Subsystem: trehalose degradation VI (periplasmic)

1. 2-Deoxy-5-keto-D-gluconic acid 6-phosphate Dihydroxyacetone phosphate-lyase, EC 4.1.2.29
   DKHP <=> Glycerone-phosphate + 3-Oxopropanoate  (cytosol)
   Genes: JAAITA010000005_1_119
2. 3D-(3,5/4)-Trihydroxycyclohexane-1,2-dione acylhydrolase (decyclizing), EC 3.7.1.22
   H2O + DKDI => H+ + 5-Deoxy glucuronic acid  (cytosol)
   Genes: JAAITA010000002_1_123
Subsystem: myo-inositol degradation I

1. ATP:D-xylulose 5-phosphotransferase, EC 2.7.1.17
   ATP + D-Lyxulose => H+ + ADP + D-Xylulose5-phosphate  (cytosol)
   Genes: JAAITA010000002_1_162
Subsystem: D-arabitol degradation

1. ATP:D-xylulose 5-phosphotransferase, EC 2.7.1.17
   ATP + D-Lyxulose => H+ + ADP + D-Xylulose5-phosphate  (cytosol)
   Genes: JAAITA010000002_1_162
Subsystem: D-xylose degradation I

1. 4-Hydroxybutanoate:NAD+ oxidoreductase, EC 1.1.1.61
   NAD + 4-Hydroxybutanoate <=> H+ + NADH + 4-Oxobutanoate  (cytosol)
   Genes: JAAITA010000003_1_13
2. succinate-semialdehyde:NADP+ oxidoreductase (CoA-acylating), EC 1.2.1.76
   H+ + NADPH + Succinyl-CoA <=> NADP + CoA + 4-Oxobutanoate  (cytosol)
   Genes: JAAITA010000003_1_97
Subsystem: succinate fermentation to butanoate

1. 5,10-Methenyltetrahydrofolate 5-hydrolase(decyclizing), EC 3.5.4.9
   H2O + 5-10-Methenyltetrahydrofolate <=> H+ + 10-Formyltetrahydrofolate  (cytosol)
   Genes: JAAITA010000045_1_3
2. 10-Formyltetrahydrofolate:5'-phosphoribosylglycinamide formyltransferase, EC 2.1.2.2
   10-Formyltetrahydrofolate + GAR <=> H+ + Tetrahydrofolate + N-Formyl-GAR  (cytosol)
   Genes: JAAITA010000002_1_8
Subsystem: tetrahydrofolate salvage from 5,10-methenyltetrahydrofolate

1. Dimethylallyl-diphosphate:isopentenyl-diphosphate, EC 2.5.1.1
   Isopentenyldiphosphate + DMAPP <=> PPi + H+ + Geranyldiphosphate  (cytosol)
   Genes: JAAITA010000001_1_320
Subsystem: geranyl diphosphate biosynthesis

1. Dimethylallyl-diphosphate:isopentenyl-diphosphate, EC 2.5.1.1
   Isopentenyldiphosphate + DMAPP <=> PPi + H+ + Geranyldiphosphate  (cytosol)
   Genes: JAAITA010000001_1_320
2. Geranyl-diphosphate:isopentenyl-diphosphate geranyltrans-transferase, EC 2.5.1.10
   Isopentenyldiphosphate + Geranyldiphosphate => PPi + H+ + Farnesyldiphosphate  (cytosol)
   Genes: JAAITA010000001_1_320
Subsystem: trans, trans-farnesyl diphosphate biosynthesis

1. Taurine:2-oxoglutarate aminotransferase, EC 2.6.1.55
   2-Oxoglutarate + Taurine => L-Glutamate + Sulfoacetaldehyde  (cytosol)
   Genes: JAAITA010000003_1_11
Subsystem: taurine degradation III

1. Chorismate pyruvatemutase, EC 5.4.99.5
   Chorismate => Prephenate  (cytosol)
2. L-arogenate:2-oxoglutarate aminotransferase, EC 2.6.1.1, 2.6.1.57, 2.6.1.27
   Oxaloacetate + Pretyrosine <=> L-Aspartate + Prephenate  (cytosol)
   Genes: JAAITA010000003_1_197 or JAAITA010000007_1_57
Subsystem: L-tyrosine biosynthesis II

1. Chorismate pyruvatemutase, EC 5.4.99.5
   Chorismate => Prephenate  (cytosol)
2. L-arogenate:2-oxoglutarate aminotransferase, EC 2.6.1.1, 2.6.1.57, 2.6.1.27
   Oxaloacetate + Pretyrosine <=> L-Aspartate + Prephenate  (cytosol)
   Genes: JAAITA010000003_1_197 or JAAITA010000007_1_57
Subsystem: L-phenylalanine biosynthesis II

1. Chorismate pyruvatemutase, EC 5.4.99.5
   Chorismate => Prephenate  (cytosol)
2. L-arogenate:2-oxoglutarate aminotransferase, EC 2.6.1.1, 2.6.1.57, 2.6.1.27
   Oxaloacetate + Pretyrosine <=> L-Aspartate + Prephenate  (cytosol)
   Genes: JAAITA010000003_1_197 or JAAITA010000007_1_57
Subsystem: L-tyrosine biosynthesis III

1. Chorismate pyruvatemutase, EC 5.4.99.5
   Chorismate => Prephenate  (cytosol)
Subsystem: bacilysin biosynthesis

1. chorismate:L-glutamine aminotransferase, EC 2.6.1.85
   L-Glutamine + Chorismate <=> L-Glutamate + ADC  (cytosol)
   Genes: JAAITA010000007_1_54 or JAAITA010000021_1_47
2. 4-amino-4-deoxychorismate pyruvate-lyase, EC 4.1.3.38
   ADC => H+ + Pyruvate + ABEE  (cytosol)
   Genes: JAAITA010000007_1_55
Subsystem: 4-aminobenzoate biosynthesis

1. chorismate:L-glutamine aminotransferase, EC 2.6.1.85
   L-Glutamine + Chorismate <=> L-Glutamate + ADC  (cytosol)
   Genes: JAAITA010000007_1_54 or JAAITA010000021_1_47
Subsystem: chloramphenicol biosynthesis

1. Prephenate:NAD+ oxidoreductase(decarboxylating), EC 1.3.1.12
   NAD + Prephenate => CO2 + NADH + p-hydroxyphenylpyruvate  (cytosol)
   Genes: JAAITA010000016_1_49
Subsystem: 3-dimethylallyl-4-hydroxybenzoate biosynthesis

1. ATP:D-Gluconate 6-phosphotransferase, EC 2.7.1.12
   ATP + GLCN => H+ + ADP + 6-Phospho-D-gluconate  (cytosol)
   Genes: JAAITA010000002_1_162
Subsystem: D-gluconate degradation

1. D-Mannose 6-phosphate 1,6-phosphomutase, EC 5.4.2.8
   D-mannose-6-phosphate <=> D-Mannose1-phosphate  (cytosol)
   Genes: JAAITA010000003_1_31
Subsystem: beta-(1,4)-mannan degradation

1. D-Mannose 6-phosphate 1,6-phosphomutase, EC 5.4.2.8
   D-mannose-6-phosphate <=> D-Mannose1-phosphate  (cytosol)
   Genes: JAAITA010000003_1_31
Subsystem: beta-1,4-D-mannosyl-N-acetyl-D-glucosamine degradation

1. Phosphoenolpyruvate:D-erythrose-4-phosphate C-(1-carboxyvinyl)transferase (phosphate hydrolysing, 2-carboxy-2-oxoethyl-forming), EC 2.5.1.54
   H2O + Phosphoenolpyruvate + D-Erythrose4-phosphate => Phosphate + DAHP  (cytosol)
   Genes: JAAITA010000001_1_339 or JAAITA010000002_1_88
2. 2-Dehydro-3-deoxy-D-arabino-heptonate 7-phosphate phosphate-lyase (cyclyzing), EC 4.2.3.4
   DAHP => Phosphate + 5-Dehydroquinate  (cytosol)
   Genes: JAAITA010000015_1_6
Subsystem: 3-dehydroquinate biosynthesis I

1. Propanoyl-CoA:carbon-dioxide ligase (ADP-forming), EC 6.4.1.3
   ATP + H2CO3 + Propionyl-CoA => Phosphate + H+ + ADP + D-methylmalonyl-CoA  (cytosol)
   Genes: JAAITA010000008_1_93
2. butanoyl-CoA:carbon-dioxide ligase (ADP-forming), EC 6.4.1.3
   4 H+ + ATP + H2CO3 + Butyryl-CoA => Phosphate + ADP + Ethylmalonyl-CoA  (cytosol)
   Genes: JAAITA010000008_1_93
Subsystem: propanoyl CoA degradation I

1. L-quinate:NAD+ 3-oxidoreductase, EC 1.1.1.282
   NAD + Quinate <=> H+ + NADH + 5-Dehydroquinate  (cytosol)
   Genes: JAAITA010000001_1_156 or JAAITA010000001_1_161 or JAAITA010000001_1_191
Subsystem: shikimate degradation II

1. N-Sulfo-D-glucosamine sulfohydrolase, EC 3.10.1.1
   H2O + N-Sulfo-D-glucosamine => Sulfate + GLUM  (cytosol)
   Genes: JAAITA010000010_1_6 or JAAITA010000038_1_7
2. N-Sulfo-D-glucosamine sulfohydrolase, EC 3.10.1.1
   H2O + N-Sulfo-D-glucosamine => Sulfate + beta-D-Glucosamine  (cytosol)
   Genes: JAAITA010000010_1_6 or JAAITA010000038_1_7
Subsystem: heparin degradation

1. N-Sulfo-D-glucosamine sulfohydrolase, EC 3.10.1.1
   H2O + N-Sulfo-D-glucosamine => Sulfate + GLUM  (cytosol)
   Genes: JAAITA010000010_1_6 or JAAITA010000038_1_7
2. N-Sulfo-D-glucosamine sulfohydrolase, EC 3.10.1.1
   H2O + N-Sulfo-D-glucosamine => Sulfate + beta-D-Glucosamine  (cytosol)
   Genes: JAAITA010000010_1_6 or JAAITA010000038_1_7
Subsystem: heparan sulfate degradation

1. trans,trans-Farnesyl-diphosphate:isopentenyl-diphosphate farnesyltranstransferase, EC 2.5.1.29
   Isopentenyldiphosphate + Farnesyldiphosphate => PPi + H+ + Geranylgeranyl diphosphate  (cytosol)
   Genes: JAAITA010000001_1_320
Subsystem: geranylgeranyl diphosphate biosynthesis

1. ATP:D-fructose-1-phosphate 6-phosphotransferase, EC 2.7.1.56
   ATP + D-fructose-1-phosphate => H+ + ADP + D-fructose-1,6-bisphosphate  (cytosol)
   Genes: JAAITA010000008_1_16
2. ATP:D-tagatose-6-phosphate 1-phosphotransferase, EC 2.7.1.11
   ATP + D-Tagatose 6-phosphate => H+ + ADP + D-Tagatose 1,6-biphosphate  (cytosol)
   Genes: JAAITA010000009_1_60 or JAAITA010000040_1_10
Subsystem: fructose degradation

1. 5,10-Methylenetetrahydrofolate:dUMP C-methyltransferase, EC 2.1.1.45
   5-10-Methylenetetrahydrofolate + dUMP => Dihydrofolate + dTMP  (cytosol)
   Genes: JAAITA010000004_1_139
2. TMDSf, EC 2.1.1.45
   5-10-Methylenetetrahydrofolate + dUMP + FMNH2 <=> H+ + FMN + Tetrahydrofolate + dTMP  (cytosol)
   Genes: JAAITA010000004_1_139
Subsystem: pyrimidine deoxyribonucleosides salvage

1. 5-Aminopentanoate:2-oxoglutarate aminotransferase, EC 2.6.1.48
   2-Oxoglutarate + 5-Aminopentanoate <=> L-Glutamate + 5-Oxopentanoate  (cytosol)
   Genes: JAAITA010000003_1_11
Subsystem: L-lysine degradation IV

1. dTTP:alpha-D-glucose-1-phosphate thymidylyltransferase, EC 2.7.7.24
   Glucose-1-phosphate + TTP <=> PPi + dTDPglucose  (cytosol)
   Genes: JAAITA010000026_1_21
2. dTDPglucose 4,6-hydro-lyase, EC 4.2.1.46
   dTDPglucose => H2O + dTDP-4-oxo-6-deoxy-D-glucose  (cytosol)
   Genes: JAAITA010000026_1_20
Subsystem: dTDP-D-forosamine biosynthesis

1. dTTP:alpha-D-glucose-1-phosphate thymidylyltransferase, EC 2.7.7.24
   Glucose-1-phosphate + TTP <=> PPi + dTDPglucose  (cytosol)
   Genes: JAAITA010000026_1_21
2. dTDPglucose 4,6-hydro-lyase, EC 4.2.1.46
   dTDPglucose => H2O + dTDP-4-oxo-6-deoxy-D-glucose  (cytosol)
   Genes: JAAITA010000026_1_20
Subsystem: dTDP-D-desosamine biosynthesis

1. dTTP:alpha-D-glucose-1-phosphate thymidylyltransferase, EC 2.7.7.24
   Glucose-1-phosphate + TTP <=> PPi + dTDPglucose  (cytosol)
   Genes: JAAITA010000026_1_21
2. dTDPglucose 4,6-hydro-lyase, EC 4.2.1.46
   dTDPglucose => H2O + dTDP-4-oxo-6-deoxy-D-glucose  (cytosol)
   Genes: JAAITA010000026_1_20
Subsystem: dTDP-3-acetamido-alpha-D-fucose biosynthesis

1. dTTP:alpha-D-glucose-1-phosphate thymidylyltransferase, EC 2.7.7.24
   Glucose-1-phosphate + TTP <=> PPi + dTDPglucose  (cytosol)
   Genes: JAAITA010000026_1_21
2. dTDPglucose 4,6-hydro-lyase, EC 4.2.1.46
   dTDPglucose => H2O + dTDP-4-oxo-6-deoxy-D-glucose  (cytosol)
   Genes: JAAITA010000026_1_20
Subsystem: dTDP-D-olivose, dTDP-D-oliose and dTDP-D-mycarose biosynthesis

1. dTTP:alpha-D-glucose-1-phosphate thymidylyltransferase, EC 2.7.7.24
   Glucose-1-phosphate + TTP <=> PPi + dTDPglucose  (cytosol)
   Genes: JAAITA010000026_1_21
2. dTDPglucose 4,6-hydro-lyase, EC 4.2.1.46
   dTDPglucose => H2O + dTDP-4-oxo-6-deoxy-D-glucose  (cytosol)
   Genes: JAAITA010000026_1_20
Subsystem: dTDP-L-olivose biosynthesis

1. dTTP:alpha-D-glucose-1-phosphate thymidylyltransferase, EC 2.7.7.24
   Glucose-1-phosphate + TTP <=> PPi + dTDPglucose  (cytosol)
   Genes: JAAITA010000026_1_21
2. dTDPglucose 4,6-hydro-lyase, EC 4.2.1.46
   dTDPglucose => H2O + dTDP-4-oxo-6-deoxy-D-glucose  (cytosol)
   Genes: JAAITA010000026_1_20
Subsystem: dTDP-L-mycarose biosynthesis

1. dTTP:alpha-D-glucose-1-phosphate thymidylyltransferase, EC 2.7.7.24
   Glucose-1-phosphate + TTP <=> PPi + dTDPglucose  (cytosol)
   Genes: JAAITA010000026_1_21
2. dTDPglucose 4,6-hydro-lyase, EC 4.2.1.46
   dTDPglucose => H2O + dTDP-4-oxo-6-deoxy-D-glucose  (cytosol)
   Genes: JAAITA010000026_1_20
Subsystem: dTDP-L-megosamine biosynthesis

1. dTTP:alpha-D-glucose-1-phosphate thymidylyltransferase, EC 2.7.7.24
   Glucose-1-phosphate + TTP <=> PPi + dTDPglucose  (cytosol)
   Genes: JAAITA010000026_1_21
2. dTDPglucose 4,6-hydro-lyase, EC 4.2.1.46
   dTDPglucose => H2O + dTDP-4-oxo-6-deoxy-D-glucose  (cytosol)
   Genes: JAAITA010000026_1_20
Subsystem: dTDP-4-O-demethyl-beta-L-noviose biosynthesis

1. dTTP:alpha-D-glucose-1-phosphate thymidylyltransferase, EC 2.7.7.24
   Glucose-1-phosphate + TTP <=> PPi + dTDPglucose  (cytosol)
   Genes: JAAITA010000026_1_21
2. dTDPglucose 4,6-hydro-lyase, EC 4.2.1.46
   dTDPglucose => H2O + dTDP-4-oxo-6-deoxy-D-glucose  (cytosol)
   Genes: JAAITA010000026_1_20
Subsystem: dTDP-D-beta-fucofuranose biosynthesis

1. dTTP:alpha-D-glucose-1-phosphate thymidylyltransferase, EC 2.7.7.24
   Glucose-1-phosphate + TTP <=> PPi + dTDPglucose  (cytosol)
   Genes: JAAITA010000026_1_21
2. dTDPglucose 4,6-hydro-lyase, EC 4.2.1.46
   dTDPglucose => H2O + dTDP-4-oxo-6-deoxy-D-glucose  (cytosol)
   Genes: JAAITA010000026_1_20
Subsystem: dTDP-N-acetylviosamine biosynthesis

1. dTTP:alpha-D-glucose-1-phosphate thymidylyltransferase, EC 2.7.7.24
   Glucose-1-phosphate + TTP <=> PPi + dTDPglucose  (cytosol)
   Genes: JAAITA010000026_1_21
2. dTDPglucose 4,6-hydro-lyase, EC 4.2.1.46
   dTDPglucose => H2O + dTDP-4-oxo-6-deoxy-D-glucose  (cytosol)
   Genes: JAAITA010000026_1_20
Subsystem: dTDP-3-acetamido-3,6-dideoxy-alpha-D-glucose biosynthesis

1. dTTP:alpha-D-glucose-1-phosphate thymidylyltransferase, EC 2.7.7.24
   Glucose-1-phosphate + TTP <=> PPi + dTDPglucose  (cytosol)
   Genes: JAAITA010000026_1_21
2. dTDPglucose 4,6-hydro-lyase, EC 4.2.1.46
   dTDPglucose => H2O + dTDP-4-oxo-6-deoxy-D-glucose  (cytosol)
   Genes: JAAITA010000026_1_20
Subsystem: dTDP-6-deoxy-alpha-D-allose biosynthesis

1. dTTP:alpha-D-glucose-1-phosphate thymidylyltransferase, EC 2.7.7.24
   Glucose-1-phosphate + TTP <=> PPi + dTDPglucose  (cytosol)
   Genes: JAAITA010000026_1_21
2. dTDPglucose 4,6-hydro-lyase, EC 4.2.1.46
   dTDPglucose => H2O + dTDP-4-oxo-6-deoxy-D-glucose  (cytosol)
   Genes: JAAITA010000026_1_20
Subsystem: dTDP-alpha-D-mycaminose biosynthesis

1. dTTP:alpha-D-glucose-1-phosphate thymidylyltransferase, EC 2.7.7.24
   Glucose-1-phosphate + TTP <=> PPi + dTDPglucose  (cytosol)
   Genes: JAAITA010000026_1_21
2. dTDPglucose 4,6-hydro-lyase, EC 4.2.1.46
   dTDPglucose => H2O + dTDP-4-oxo-6-deoxy-D-glucose  (cytosol)
   Genes: JAAITA010000026_1_20
Subsystem: dTDP-beta-L-4-epi-vancosamine biosynthesis

1. dTTP:alpha-D-glucose-1-phosphate thymidylyltransferase, EC 2.7.7.24
   Glucose-1-phosphate + TTP <=> PPi + dTDPglucose  (cytosol)
   Genes: JAAITA010000026_1_21
2. dTDPglucose 4,6-hydro-lyase, EC 4.2.1.46
   dTDPglucose => H2O + dTDP-4-oxo-6-deoxy-D-glucose  (cytosol)
   Genes: JAAITA010000026_1_20
Subsystem: dTDP-beta-L-digitoxose biosynthesis

1. dTTP:alpha-D-glucose-1-phosphate thymidylyltransferase, EC 2.7.7.24
   Glucose-1-phosphate + TTP <=> PPi + dTDPglucose  (cytosol)
   Genes: JAAITA010000026_1_21
2. dTDPglucose 4,6-hydro-lyase, EC 4.2.1.46
   dTDPglucose => H2O + dTDP-4-oxo-6-deoxy-D-glucose  (cytosol)
   Genes: JAAITA010000026_1_20
Subsystem: dTDP-D-ravidosamine and dTDP-4-acetyl-D-ravidosamine biosynthesis

1. dTTP:alpha-D-glucose-1-phosphate thymidylyltransferase, EC 2.7.7.24
   Glucose-1-phosphate + TTP <=> PPi + dTDPglucose  (cytosol)
   Genes: JAAITA010000026_1_21
2. dTDPglucose 4,6-hydro-lyase, EC 4.2.1.46
   dTDPglucose => H2O + dTDP-4-oxo-6-deoxy-D-glucose  (cytosol)
   Genes: JAAITA010000026_1_20
Subsystem: dTDP-L-daunosamine biosynthesis

1. dTTP:alpha-D-glucose-1-phosphate thymidylyltransferase, EC 2.7.7.24
   Glucose-1-phosphate + TTP <=> PPi + dTDPglucose  (cytosol)
   Genes: JAAITA010000026_1_21
2. dTDPglucose 4,6-hydro-lyase, EC 4.2.1.46
   dTDPglucose => H2O + dTDP-4-oxo-6-deoxy-D-glucose  (cytosol)
   Genes: JAAITA010000026_1_20
Subsystem: dTDP-sibirosamine biosynthesis

1. Propane-1,3-diol:NAD+ 1-oxidoreductase, EC 1.1.1.1
   H+ + NADH + Propanal <=> NAD + Optal  (cytosol)
   Genes: JAAITA010000002_1_121 or JAAITA010000003_1_87 or JAAITA010000025_1_12
Subsystem: glycerol degradation III

1. D-Xylonate hydro-lyase, EC 4.2.1.82
   D-Xylonate => H2O + 2-Dehydro-3-deoxy-D-xylonate  (cytosol)
   Genes: JAAITA010000001_1_378 or JAAITA010000021_1_1 or JAAITA010000021_1_3
Subsystem: D-xylose degradation VI

1. L-Arabinonate hydro-lyase, EC 4.2.1.25
   L-Arabinonate => H2O + 2-Dehydro-3-deoxy-L-pentonate  (cytosol)
   Genes: JAAITA010000001_1_378 or JAAITA010000021_1_1 or JAAITA010000021_1_3
Subsystem: L-arabinose degradation V

1. Propane-1,2-diol:NAD+ 1-oxidoreductase, EC 1.1.1.21
   NADP + 1,2-Propanediol <=> H+ + NADPH + Lactaldehyde  (cytosol)
   Genes: JAAITA010000012_1_16
2. Propane-1,2-diol:NAD+ 1-oxidoreductase, EC 1.1.1.21
   NADP + (2S)-propane-1,2-diol <=> H+ + NADPH + L-Lactaldehyde  (cytosol)
   Genes: JAAITA010000012_1_16
Subsystem: 1,2-propanediol biosynthesis from lactate (engineered)

1. L-Gulono-1,4-lactone lactonohydrolase, EC 3.1.1.17
   H2O + L-Gulonolactone <=> H+ + Gulonate  (cytosol)
Subsystem: D-galactose degradation II